585530.3 (emmamglass/ProbioticsAndWomensHealth): Alanine, aspartate and glutamate metabolism
Organism: Brevibacterium mcbrellneri ATCC 49030
20 reactions and 31 genes.
The model file names no subsystems; reactions are grouped by the subsystem or pathway that their identifiers have in BiGG, VMH, KEGG or MetaCyc, so a group may be only a fragment of its pathway.
Gene identifiers with a prefix, such as bri:FDF13_01575, appear to be sequence matches in KEGG and can belong to other species.

1. (S)-1-Pyrroline-5-Carboxylate:Nadp+ Oxidoreductase, EC 1.5.1.12
   2 H2O + NADP + 1-Pyrroline-5-carboxylate ⇌ NADPH + L-Glutamate + H+  (cytosol)
   Genes: bri:FDF13_01575

2. Glutamate-Ammonia Ligase, EC 6.3.1.2
   ATP + NH3 + L-Glutamate → L-Glutamine + ADP + Phosphate + H+  (cytosol)
   Genes: bri:FDF13_10790 or blut:EW640_13595 or bri:FDF13_10750

3. GLUN, EC 3.5.1.2, 3.5.1.38, 6.3.5.4
   H2O + L-Glutamine → NH3 + L-Glutamate  (cytosol)
   Genes: haxi:HAALTHF_04080n or bri:FDF13_11805 or rry:C1O28_05330 or dlu:A6035_16060 or bri:FDF13_11800

4. Glutamate Dehydrogenase 2, EC 1.4.1.3, 1.4.1.4
   H2O + NADP + L-Glutamate ⇌ NADPH + NH3 + 2-Oxoglutarate + H+  (cytosol)
   Genes: bsau:DWV08_13200 or hyg:AUC43_10095

5. 2-oxoglutarate-glutamate aminotransferase, EC 2.6.1.1
   2-Oxoglutarate + L-Aspartate ⇌ L-Glutamate + Oxaloacetate  (cytosol)
   Genes: frp:AX769_14230 or leif:HF024_03545

6. 1-Pyrroline-5-Carboxylate Dehydrogenase, EC 1.5.1.12
   2 H2O + NAD + 1-Pyrroline-5-carboxylate ⇌ NADH + L-Glutamate + H+  (cytosol)
   Genes: bri:FDF13_01575

7. Glucosamine--Fructose-6-Phosphate Aminotransferase (Isomerizing), EC 2.6.1.16
   D-fructose-6-phosphate + L-Glutamine ⇌ D-Glucosamine phosphate + L-Glutamate  (cytosol)
   Genes: red:roselon_00100 or bly:A2T55_13255

8. GOGAT, EC 1.4.1.13
   NADP + 2 L-Glutamate ⇌ NADPH + 2-Oxoglutarate + L-Glutamine + H+  (cytosol)
   Genes: hyg:AUC43_10095

9. 2-Oxoglutaramate amidohydrolase, EC 3.5.1.-, 3.5.1.111, 3.5.1.3
   2-Oxoglutaramate + H2O ⇌ NH3 + 2-Oxoglutarate  (cytosol)
   Genes: ag:CAD47935

10. Gaba Transaminase, EC 2.6.1.19
   2-Oxoglutarate + GABA ⇌ L-Glutamate + 4-Oxobutanoate  (cytosol)
   Genes: bri:FDF13_05905

11. L-Glutamate:NAD+ oxidoreductase (deaminating), EC 1.4.1.2, 1.4.1.3, 1.4.1.4
   H2O + NAD + L-Glutamate ⇌ NADH + NH3 + 2-Oxoglutarate + H+  (cytosol)
   Genes: blut:EW640_05740

12. Succinate-Semialdehyde Dehydrogenase (Nad(P)+), EC 1.2.1.16, 1.2.1.79
   H2O + NADP + 4-Oxobutanoate ⇌ NADPH + Succinate + 2 H+  (cytosol)
   Genes: blut:EW640_07555 or bri:FDF13_06585 or bri:FDF13_13975

13. Succinate-semialdehyde dehydrogenase, EC 1.2.1.16, 1.2.1.24
   H2O + NAD + 4-Oxobutanoate ⇌ NADH + Succinate + 2 H+  (cytosol)
   Genes: blut:EW640_07555 or bri:FDF13_06585 or bri:FDF13_13975

14. L-aspartate:L-glutamine amido-ligase (AMP-forming), EC 6.3.5.4
   H2O + ATP + L-Aspartate + L-Glutamine → PPi + AMP + L-Glutamate + 2 H+ + L-Asparagine  (cytosol)

15. ASNN, EC 3.5.1.1, 3.5.1.38
   L-Asparagine + H2O → L-Aspartate + NH3  (cytosol)
   Genes: blut:EW640_12570 or gei:GEI7407_0695

16. ARGSS, EC 6.3.4.5
   Citrulline + ATP + L-Aspartate → PPi + AMP + 2 H+ + L-Argininosuccinate  (cytosol)
   Genes: bri:FDF13_13195

17. 2-(Nomega-L-arginino)succinate arginine-lyase (fumarate-forming), EC 4.3.2.1
   L-Argininosuccinate ⇌ L-Arginine + Fumarate  (cytosol)
   Genes: bvi:Bcep1808_5167 or smaf:D781_0293 or blut:EW640_01430

18. L-Aspartate ammonia-lyase, EC 3.5.1.38, 4.3.1.1
   L-Aspartate ⇌ NH3 + Fumarate  (cytosol)
   Genes: nev:NTE_00759

19. Alanine--Glyoxylate Aminotransferase, EC 2.6.1.44
   L-Alanine + Glyoxalate ⇌ Pyruvate + Glycine  (cytosol)
   Genes: melm:C7H73_00375

20. L-Alanine:NAD+ oxidoreductase (deaminating), EC 1.4.1.1
   H2O + NAD + L-Alanine ⇌ NADH + NH3 + Pyruvate + H+  (cytosol)
   Genes: avc:NCTC10951_01568 or bri:FDF13_10740

Genes: bri:FDF13_10790, blut:EW640_13595, bri:FDF13_10750, blut:EW640_12570, gei:GEI7407_0695, bsau:DWV08_13200, hyg:AUC43_10095, bri:FDF13_01575, bvi:Bcep1808_5167, smaf:D781_0293, blut:EW640_01430, frp:AX769_14230, leif:HF024_03545, blut:EW640_07555, bri:FDF13_06585, bri:FDF13_13975, haxi:HAALTHF_04080n, bri:FDF13_11805, rry:C1O28_05330, dlu:A6035_16060, bri:FDF13_11800, red:roselon_00100, bly:A2T55_13255, bri:FDF13_13195, melm:C7H73_00375, ag:CAD47935, nev:NTE_00759, avc:NCTC10951_01568, bri:FDF13_10740, bri:FDF13_05905, blut:EW640_05740